Yakk_modified_4 (Clem-Jos/pairwise_tool_comp): superpathway of pyridoxal 5'-phosphate biosynthesis and salvage
Organism: an organism or community that the file does not name
4 reactions and 3 genes.
The model file names no subsystems; reactions are grouped by the subsystem or pathway that their identifiers have in BiGG, VMH, KEGG or MetaCyc, so a group may be only a fragment of its pathway.

1. pyridoxine 5'-phosphate synthase
   DEOXYXYLULOSE 5P c + 1 AMINO PROPAN 2 ONE 3 PHOSPHATE c -> PYRIDOXINE 5P c + HYDROGEN MOLECULE c + 2 WATER_c + Pi_c  (cytoplasm)
   Genes: COBRAProtein194

2. D-erythrose 4-phosphate:NAD+ oxidoreductase
   ERYTHROSE 4P c + NAD_c + WATER_c <-> ERYTHRONATE 4P c + 2 HYDROGEN MOLECULE c + NADH_c  (cytoplasm)
   Genes: COBRAProtein505

3. 4-phospho-D-erythronate:NAD+ 2-oxidoreductase
   ERYTHRONATE 4P c + NAD_c -> 3OH 4P OH ALPHA KETOBUTYRATE c + HYDROGEN MOLECULE c + NADH_c  (cytoplasm)
   Genes: COBRAProtein490

4. 3-O-phospho-L-serine:2-oxoglutarate aminotransferase
   3OH 4P OH ALPHA KETOBUTYRATE c + GLT_c -> 4 PHOSPHONOOXY THREONINE c + 2 KETOGLUTARATE c  (cytoplasm)